One subsystem of Path2Models BMID000000140636, a genome-scale metabolic model of Bacteroides vulgatus (strain ATCC 8482 / DSM 1447 / NCTC 11154): 1 reaction and 2 genes.
The model assigns no subsystems; reactions are grouped by the KEGG pathway of their KEGG reaction, so a group may be only a fragment of its pathway. Arrows are two-way because the pipeline did not curate directions.

reaction | equation | compartment | EC | gene rule | PMID
4-Nitrophenyl phosphate phosphohydrolase | H2O + 4-nitrophenyl phosphate ⇌ H(+) + 4-nitrophenolate + phosphate | intracellular | 3.1.3.1, 3.1.3.2, 3.1.3.41 | BVU_RS07560 or BVU_RS02715 | -

Genes: BVU_RS07560, BVU_RS02715

Subsystem: Aminobenzoate degradation